AGORA2 Blautia nov ERR2221279: Starch and sucrose metabolism
Organism: Blautia nov ERR2221279
16 reactions and 12 genes.

1. Maltodextrin glucosidase (dextrin), EC 3.2.1.20
   Dextrin + 5 Water => 6 D-glucose  (cytosol)
   Genes: ERR2221279.contigs.RAST.CDS.4833 or ERR2221279.contigs.RAST.CDS.399

2. beta-fructofuranosidase, EC 3.2.1.26
   Water + Sucrose 6-phosphate => D-Fructose + D-Glucose 6-phosphate  (cytosol)
   Genes: ERR2221279.contigs.RAST.CDS.4680 or ERR2221279.contigs.RAST.CDS.2871 or ERR2221279.contigs.RAST.CDS.3718

3. glycogen synthase (ADPGlc), EC 2.4.1.21
   ADP alpha-D-glucoside(2-) => ADP + Glycogen + proton  (cytosol)
   Genes: ERR2221279.contigs.RAST.CDS.4434

4. glycogen phosphorylase
   Glycogen + hydrogenphosphate => D-Glucose 1-phosphate  (cytosol)
   Genes: ERR2221279.contigs.RAST.CDS.3471 or ERR2221279.contigs.RAST.CDS.4836

5. Glucose-1-phosphate cytidylyltransferase (EC 2.7.7.33)
   CTP + D-Glucose 1-phosphate + proton <=> CDPglucose + Diphosphate  (cytosol)
   Genes: ERR2221279.contigs.RAST.CDS.5180

6. Isomaltose 6-alpha-D-glucanohydrolase, EC 3.2.1.10
   Water + Isomaltose, Brachiose => 2 D-glucose  (cytosol)
   Genes: ERR2221279.contigs.RAST.CDS.4833 or ERR2221279.contigs.RAST.CDS.399

7. Amylomaltase (maltotriose), EC 2.4.1.25
   Maltose + maltotriose => D-glucose + Maltotetraose  (cytosol)
   Genes: ERR2221279.contigs.RAST.CDS.4835 or ERR2221279.contigs.RAST.CDS.4794 or ERR2221279.contigs.RAST.CDS.4417

8. Amylomaltase (maltotetraose), EC 2.4.1.25
   Maltose + Maltotetraose => D-glucose + maltopentaose  (cytosol)
   Genes: ERR2221279.contigs.RAST.CDS.4417 or ERR2221279.contigs.RAST.CDS.4794 or ERR2221279.contigs.RAST.CDS.4835

9. Amylomaltase (maltopentaose), EC 2.4.1.25
   Maltose + maltopentaose => D-glucose + Maltohexaose  (cytosol)
   Genes: ERR2221279.contigs.RAST.CDS.4417 or ERR2221279.contigs.RAST.CDS.4794 or ERR2221279.contigs.RAST.CDS.4835

10. Amylomaltase (maltohexaose), EC 2.4.1.25
   Maltose + Maltohexaose => D-glucose + maltoheptaose  (cytosol)
   Genes: ERR2221279.contigs.RAST.CDS.4417 or ERR2221279.contigs.RAST.CDS.4794 or ERR2221279.contigs.RAST.CDS.4835

11. Maltodextrin glucosidase (maltoheptaose), EC 3.2.1.1
   Water + maltoheptaose => D-glucose + Maltohexaose  (cytosol)
   Genes: ERR2221279.contigs.RAST.CDS.4833 or ERR2221279.contigs.RAST.CDS.399

12. Maltodextrin glucosidase (maltohexaose), EC 3.2.1.1
   Water + Maltohexaose => D-glucose + maltopentaose  (cytosol)
   Genes: ERR2221279.contigs.RAST.CDS.399 or ERR2221279.contigs.RAST.CDS.4833

13. Maltodextrin glucosidase (maltopentaose), EC 3.2.1.1
   Water + maltopentaose => D-glucose + Maltotetraose  (cytosol)
   Genes: ERR2221279.contigs.RAST.CDS.4833 or ERR2221279.contigs.RAST.CDS.399

14. Maltodextrin glucosidase (maltotetraose), EC 3.2.1.1
   Water + Maltotetraose => D-glucose + maltotriose  (cytosol)
   Genes: ERR2221279.contigs.RAST.CDS.399 or ERR2221279.contigs.RAST.CDS.4833

15. Maltodextrin Glucosidase (Maltotriose), EC 3.2.1.20
   Water + maltotriose => D-glucose + Maltose  (cytosol)
   Genes: ERR2221279.contigs.RAST.CDS.399 or ERR2221279.contigs.RAST.CDS.4833

16. Alpha-Glucosidase, EC 3.2.1.20
   Water + Maltose => 2 D-glucose  (cytosol)
   Genes: ERR2221279.contigs.RAST.CDS.4833 or ERR2221279.contigs.RAST.CDS.399

Genes: ERR2221279.contigs.RAST.CDS.4835, ERR2221279.contigs.RAST.CDS.4794, ERR2221279.contigs.RAST.CDS.4417, ERR2221279.contigs.RAST.CDS.4833, ERR2221279.contigs.RAST.CDS.399, ERR2221279.contigs.RAST.CDS.4680, ERR2221279.contigs.RAST.CDS.2871, ERR2221279.contigs.RAST.CDS.3718, ERR2221279.contigs.RAST.CDS.5180, ERR2221279.contigs.RAST.CDS.3471, ERR2221279.contigs.RAST.CDS.4836, ERR2221279.contigs.RAST.CDS.4434